One subsystem of AGORA2 Bacillus cereus 03BB108, a genome-scale metabolic model of Bacillus cereus 03BB108, version 2.01: 3 reactions and 2 genes.

1. 3-Hydroxy-OPC4-CoA :NAD+ Oxidoreductase
   3-Hydroxy-OPC4-CoA + Nicotinamide adenine dinucleotide ⇌ 3-Oxo-OPC4-CoA + proton + Nicotinamide adenine dinucleotide - reduced  (cytosol)
   Genes: AK40_RS22170 or WP_000486385.1

2. 3-Hydroxy-OPC6-CoA:NAD+ Oxidoreductase
   3-Hydroxy-OPC6-CoA + Nicotinamide adenine dinucleotide ⇌ 3-Oxo-OPC6-CoA + proton + Nicotinamide adenine dinucleotide - reduced  (cytosol)
   Genes: WP_000486385.1 or AK40_RS22170

3. 3-Hydroxy-OPC8-CoA:NAD+ Oxidoreductase
   3-Hydroxy-OPC8-CoA + Nicotinamide adenine dinucleotide ⇌ 3-Oxo-OPC8-CoA + proton + Nicotinamide adenine dinucleotide - reduced  (cytosol)
   Genes: WP_000486385.1 or AK40_RS22170

Subsystem: Fatty acid biosynthesis